One subsystem of The Consensus Genome-Scale Metabolic Model of Yeast (hongzhonglu/digital_cell_course), a genome-scale metabolic model of Saccharomyces cerevisiae S288C: 27 reactions and 7 genes.

- H+ + NADPH + trans-but-2-enoyl-ACP -> NADP(+) + butanoyl-ACP in the mitochondrion. enoyl-ACP reductase (butanoyl-ACP) (EC 1.3.1.104), encoded by ETR1. PMID 11509667.
- H+ + NADPH + trans-hex-2-enoyl-ACP -> NADP(+) + hexanoyl-ACP in the mitochondrion. enoyl-ACP reductase (hexanoyl-ACP) (EC 1.3.1.104), encoded by ETR1. PMID 11509667.
- H+ + NADPH + trans-oct-2-enoyl-ACP -> NADP(+) + octanoyl-ACP in the mitochondrion. enoyl-ACP reductase (octanoyl-ACP) (EC 1.3.1.104), encoded by ETR1. PMID 11509667.
- lauroyl-CoA + malonyl-CoA + H+ -> carbon dioxide + coenzyme A + 3-oxotetradecanoyl-CoA in the endoplasmic reticulum membrane. elongase I (3-oxotetradecanoyl-CoA) (EC 2.3.1.199), encoded by ELO1. PMID 22345606.
- H+ + 3-oxotetradecanoyl-CoA + NADPH -> NADP(+) + (S)-3-hydroxytetradecanoyl-CoA in the endoplasmic reticulum membrane. B-ketoacyl-CoA reductase ((S)-3-hydroxytetradecanoyl-CoA) (EC 1.1.1.330), encoded by IFA38. PMID 22345606.
- H+ + NADPH + trans-tetradec-2-enoyl-CoA -> myristoyl-CoA + NADP(+) in the endoplasmic reticulum membrane. trans-2-enoyl-CoA reductase (n-C14:0CoA) (EC 1.3.1.93), encoded by TSC13. PMID 22345606.
- malonyl-CoA + H+ + myristoyl-CoA -> carbon dioxide + coenzyme A + 3-oxopalmitoyl-CoA in the endoplasmic reticulum membrane. elongase I (3-oxopalmitoyl-CoA) (EC 2.3.1.199), encoded by ELO1. PMID 22345606.
- H+ + 3-oxopalmitoyl-CoA + NADPH -> NADP(+) + (S)-3-hydroxypalmitoyl-CoA in the endoplasmic reticulum membrane. B-ketoacyl-CoA reductase ((S)-3-hydroxypalmitoyl-CoA) (EC 1.1.1.330), encoded by IFA38. PMID 22345606.
- H+ + NADPH + trans-hexadec-2-enoyl-CoA -> palmitoyl-CoA + NADP(+) in the endoplasmic reticulum membrane. trans-2-enoyl-CoA reductase (n-C16:0CoA) (EC 1.3.1.93), encoded by TSC13. PMID 22345606.
- malonyl-CoA + H+ + palmitoyl-CoA -> carbon dioxide + coenzyme A + 3-oxooctadecanoyl-CoA in the endoplasmic reticulum membrane. elongase II (3-oxooctadecanoyl-CoA) (EC 2.3.1.199), encoded by ELO2. PMID 22345606.
- H+ + 3-oxooctadecanoyl-CoA + NADPH -> NADP(+) + 3-hydroxyoctadecanoyl-CoA in the endoplasmic reticulum membrane. B-ketoacyl-CoA reductase (3-hydroxyoctadecanoyl-CoA) (EC 1.1.1.330), encoded by IFA38. PMID 22345606.
- H+ + palmitoyl-CoA + oxygen + NADH -> 2 H2O + palmitoleoyl-CoA(4-) + NAD in the endoplasmic reticulum membrane. palmitoyl-CoA desaturase (n-C16:0CoA -> n-C16:1CoA), ER membrane (EC 1.14.19.1), encoded by OLE1. PMID 22345606.
- H+ + NADPH + trans-octadec-2-enoyl-CoA -> stearoyl-CoA + NADP(+) in the endoplasmic reticulum membrane. trans-2-enoyl-CoA reductase (n-C18:0CoA) (EC 1.3.1.93), encoded by TSC13. PMID 22345606.
- malonyl-CoA + H+ + stearoyl-CoA -> carbon dioxide + coenzyme A + 3-oxoicosanoyl-CoA in the endoplasmic reticulum membrane. elongase II or III (3-oxoicosanoyl-CoA) (EC 2.3.1.199), encoded by ELO2 or ELO3. PMID 22345606.
- H+ + 3-oxoicosanoyl-CoA + NADPH -> NADP(+) + 3-hydroxyicosanoyl-CoA in the endoplasmic reticulum membrane. B-ketoacyl-CoA reductase (3-hydroxyicosanoyl-CoA) (EC 1.1.1.330), encoded by IFA38. PMID 22345606.
- H+ + stearoyl-CoA + oxygen + NADH -> 2 H2O + NAD + oleoyl-CoA in the endoplasmic reticulum membrane. stearoyl-CoA desaturase (n-C18:0CoA -> n-C18:1CoA), ER membrane (EC 1.14.19.1), encoded by OLE1. PMID 22345606.
- H+ + NADPH + trans-icos-2-enoyl-CoA -> icosanoyl-CoA + NADP(+) in the endoplasmic reticulum membrane. trans-2-enoyl-CoA reductase (n-C20:0CoA) (EC 1.3.1.93), encoded by TSC13. PMID 22345606.
- malonyl-CoA + H+ + icosanoyl-CoA -> carbon dioxide + coenzyme A + 3-oxodocosanoyl-CoA in the endoplasmic reticulum membrane. elongase II or III (3-oxodocosanoyl-CoA) (EC 2.3.1.199), encoded by ELO2 or ELO3. PMID 22345606.
- H+ + 3-oxodocosanoyl-CoA + NADPH -> NADP(+) + 3-hydroxydocosanoyl-CoA in the endoplasmic reticulum membrane. B-ketoacyl-CoA reductase (3-hydroxydocosanoyl-CoA) (EC 1.1.1.330), encoded by IFA38. PMID 22345606.
- H+ + NADPH + trans-docos-2-enoyl-CoA -> docosanoyl-CoA + NADP(+) in the endoplasmic reticulum membrane. trans-2-enoyl-CoA reductase (n-C22:0CoA) (EC 1.3.1.93), encoded by TSC13. PMID 22345606.
- malonyl-CoA + H+ + docosanoyl-CoA -> carbon dioxide + coenzyme A + 3-oxotetracosanoyl-CoA in the endoplasmic reticulum membrane. elongase II or III (3-oxotetracosanoyl-CoA) (EC 2.3.1.199), encoded by ELO2 or ELO3. PMID 22345606.
- H+ + 3-oxotetracosanoyl-CoA + NADPH -> NADP(+) + 3-hydroxytetracosanoyl-CoA in the endoplasmic reticulum membrane. B-ketoacyl-CoA reductase (3-hydroxytetracosanoyl-CoA) (EC 1.1.1.330), encoded by IFA38. PMID 22345606. MetaNetX ID curated (PR #220)
- H+ + NADPH + trans-tetracos-2-enoyl-CoA -> tetracosanoyl-CoA + NADP(+) in the endoplasmic reticulum membrane. trans-2-enoyl-CoA reductase (n-C24:0CoA) (EC 1.3.1.93), encoded by TSC13. PMID 22345606.
- malonyl-CoA + H+ + tetracosanoyl-CoA -> carbon dioxide + coenzyme A + 3-oxohexacosanoyl-CoA in the endoplasmic reticulum membrane. elongase III (3-oxohexacosanoyl-CoA) (EC 2.3.1.199), encoded by ELO3. PMID 22345606.
- H+ + 3-oxohexacosanoyl-CoA + NADPH -> NADP(+) + (S)-3-hydroxyhexacosanoyl-CoA in the endoplasmic reticulum membrane. B-ketoacyl-CoA reductase ((S)-3-hydroxyhexacosanoyl-CoA) (EC 1.1.1.330), encoded by IFA38. PMID 22345606.
- H+ + NADPH + trans-hexacos-2-enoyl-CoA -> NADP(+) + hexacosanoyl-CoA in the endoplasmic reticulum membrane. trans-2-enoyl-CoA reductase (n-C26:0CoA) (EC 1.3.1.93), encoded by TSC13. PMID 22345606.
- H2O + trans-2,cis-9-octadecadienoyl-CoA -> coenzyme A + H+ + (9Z,12Z)-octadecadienoate in the cytoplasm. palmitoyl-CoA hydrolase (EC 3.1.2.-, 3.1.2.2), no gene assigned. metabolites observed in metabolomics data (PR #156)

Subsystem: Biosynthesis of unsaturated fatty acids